One subsystem of AGORA2 Streptococcus mitis SK575, a genome-scale metabolic model of Streptococcus mitis SK575, version 2.01: 3 reactions and 3 genes.

reaction | equation | compartment | EC | gene rule | PMID
2-Isopentenyl-diphosphate:ATP delta2-isopentenyltransferase | ATP + Dimethylallyl diphosphate + H+ <-> Isopentenyladenosine-5-triphosphate + Diphosphate | cytosol | - | WP_000978148.1 or HMPREF1048_RS08630 | -
O-Acetyl-L-serine acetate-lyase (adding N6-substituted adenine) | O-Acetyl-L-serine + trans-Zeatin <-> Acetate + H+ + Lupinate | cytosol | - | WP_000864024.1 | -
2-Isopentenyl-diphosphate:ADP delta2-isopentenyltransferase | ADP + Dimethylallyl diphosphate + H+ <-> Isopnetenyladenosine-5-diphosphate + Diphosphate | cytosol | - | HMPREF1048_RS08630 or WP_000978148.1 | -

Genes: WP_000978148.1, HMPREF1048_RS08630, WP_000864024.1

Subsystem: Zeatin biosynthesis